SRR9206344.asm1 (Gibbons-Lab/2021_microbiome_course_data): Cofactor and Prosthetic Group Biosynthesis
Organism: an organism or community that the file does not name
90 reactions and 77 genes.
The model file names no subsystems; reactions are grouped by the subsystem or pathway that their identifiers have in BiGG, VMH, KEGG or MetaCyc, so a group may be only a fragment of its pathway.

- 4-amino-4-deoxychorismate -> 4-Aminobenzoate + H+ + Pyruvate in the cytosol. 4-aminobenzoate synthase (EC 4.1.3.38), encoded by k141_29_86 or k141_59_6. Rhea 16201, 16202; KEGG R05553; MetaNetX MNXR95436.
- 4-Aminobenzoate + 6-hydroxymethyl-dihydropterin pyrophosphate -> Dihydropteroate + Diphosphate in the cytosol. Dihydropteroate synthase (EC 2.5.1.15), encoded by k141_65_99. Rhea 19949, 19950; KEGG R03067; MetaNetX MNXR140085.
- ATP + Dihydropteroate + L-Glutamate -> ADP + 7,8-Dihydrofolate + H+ + Phosphate in the cytosol. Dihydrofolate synthase (EC 6.3.2.12, 6.3.2.17), encoded by k141_33_47. Rhea 23584, 23585; KEGG R02237; MetaNetX MNXR140043.
- 7,8-Dihydrofolate + H+ + NADPH <-> NADP+ + 5,6,7,8-Tetrahydrofolate in the cytosol. Dihydrofolate reductase (EC 1.5.1.3), encoded by k141_1_100 or k141_1_101 or k141_31_57 or k141_65_99. Rhea 15009, 15010; KEGG R00939; MetaNetX MNXR97401.
- Glyceraldehyde 3-phosphate + H+ + Pyruvate -> CO2 + 1-deoxy-D-xylulose 5-phosphate in the cytosol. 1-deoxy-D-xylulose 5-phosphate synthase (EC 2.2.1.7), encoded by k141_48_79. Rhea 12605, 12606; KEGG R05636; MetaNetX MNXR97831.
- 1-deoxy-D-xylulose 5-phosphate + H+ + NADPH -> 2-C-methyl-D-erythritol 4-phosphate + NADP+ in the cytosol. 1-deoxy-D-xylulose reductoisomerase (EC 1.1.1.267), encoded by k141_65_85. Rhea 13717, 13718; KEGG R05688; MetaNetX MNXR97830.
- 2-C-methyl-D-erythritol 4-phosphate + CTP + H+ -> 4-(cytidine 5'-diphospho)-2-C-methyl-D-erythritol + Diphosphate in the cytosol. 2-C-methyl-D-erythritol 4-phosphate cytidylyltransferase (EC 2.7.7.60), encoded by k141_68_65. Rhea 13429, 13430; KEGG R05633; MetaNetX MNXR96807.
- 4-(cytidine 5'-diphospho)-2-C-methyl-D-erythritol + ATP -> 2-phospho-4-(cytidine 5'-diphospho)-2-C-methyl-D-erythritol + ADP + H+ in the cytosol. 4-(cytidine 5'-diphospho)-2-C-methyl-D-erythritol kinase (EC 2.7.1.148), encoded by k141_68_48. Rhea 18437, 18438; KEGG R05634; MetaNetX MNXR96558.
- 2-phospho-4-(cytidine 5'-diphospho)-2-C-methyl-D-erythritol -> 2-C-methyl-D-erythritol 2,4-cyclodiphosphate + CMP in the cytosol. 2-C-methyl-D-erythritol 2,4-cyclodiphosphate synthase (EC 4.6.1.12), encoded by k141_46_19. Rhea 23864, 23865; KEGG R05637; MetaNetX MNXR101424.
- 2-C-methyl-D-erythritol 2,4-cyclodiphosphate + NADH -> 1-hydroxy-2-methyl-2-(E)-butenyl 4-diphosphate + H2O + NAD+ in the cytosol. 2C-methyl-D-erythritol 2,4 cyclodiphosphate dehydratase, encoded by k141_48_46. MetaNetX MNXR101448.
- 1-hydroxy-2-methyl-2-(E)-butenyl 4-diphosphate + H+ + NADH -> Dimethylallyl diphosphate + H2O + NAD+ in the cytosol. 1-hydroxy-2-methyl-2-(E)-butenyl 4-diphosphate reductase (dmpp) (EC 1.17.1.2), encoded by k141_33_42 or k141_48_265. MetaNetX MNXR97524.
- Dimethylallyl diphosphate + Isopentenyl diphosphate -> Geranyl diphosphate + Diphosphate in the cytosol. Dimethylallyltranstransferase (EC 2.5.1.1), encoded by k141_48_37 or k141_51_60. Rhea 22408, 22409; KEGG R01658; MetaNetX MNXR97512.
- Geranyl diphosphate + Isopentenyl diphosphate -> Farnesyl diphosphate + Diphosphate in the cytosol. Geranyltranstransferase (EC 2.5.1.10), encoded by k141_48_37 or k141_51_60 or k141_64_16. Rhea 19361, 19362; KEGG R02003; MetaNetX MNXR99634.
- Farnesyl diphosphate + 5 Isopentenyl diphosphate -> All-trans-Octaprenyl diphosphate + 5 Diphosphate in the cytosol. Octaprenyl pyrophosphate synthase (EC 2.5.1.90), encoded by k141_51_60. Rhea 27798, 27799; KEGG R09248; MetaNetX MNXR102153.
- 1,4-Dihydroxy-2-naphthoate + H+ + All-trans-Octaprenyl diphosphate -> 2-Demethylmenaquinol 8 + CO2 + Diphosphate in the cytosol. 1,4-dihydroxy-2-naphthoate octaprenyltransferase (EC 2.5.1.74), encoded by k141_42_71 and k141_51_70. Rhea 30099, 30100; MetaNetX MNXR97408.
- 2-Demethylmenaquinol 8 + S-Adenosyl-L-methionine -> S-Adenosyl-L-homocysteine + H+ + Menaquinol 8 in the cytosol. S-adenosylmethione:2-demthylmenaquinole methyltransferase (menaquinone 8) (EC 2.1.1.163), encoded by k141_51_167. Rhea 30063, 30064; MetaNetX MNXR95819.
- 4-Hydroxybenzoate + All-trans-Octaprenyl diphosphate -> 3-Octaprenyl-4-hydroxybenzoate + Diphosphate in the cytosol. Hydroxybenzoate octaprenyltransferase (EC 2.5.1.39), encoded by k141_42_71. Rhea 27782, 27783; KEGG R05615; MetaNetX MNXR100566.
- 3-Octaprenyl-4-hydroxybenzoate + H+ -> 2-Octaprenylphenol + CO2 in the cytosol. Octaprenyl-hydroxybenzoate decarboxylase (EC 4.1.1.98), encoded by k141_30_23 or k141_51_70. Rhea 27778, 27779; KEGG R04986; MetaNetX MNXR102201.
- 2-Octaprenylphenol + 0.5 O2 -> 2-Octaprenyl-6-hydroxyphenol in the cytosol. 2-Octaprenylphenol hydroxylase, no gene assigned. MetaNetX MNXR102203.
- Farnesyl diphosphate + 8 Isopentenyl diphosphate + H+ -> 8 Diphosphate + Undecaprenyl diphosphate in the cytosol. Undecaprenyl diphosphate synthase (EC 2.5.1.31), encoded by k141_64_16 or (k141_51_60 and k141_64_16). MetaNetX MNXR105043.
- 1-hydroxy-2-methyl-2-(E)-butenyl 4-diphosphate + H+ + NADH -> H2O + Isopentenyl diphosphate + NAD+ in the cytosol. 1-hydroxy-2-methyl-2-(E)-butenyl 4-diphosphate reductase (ipdp) (EC 1.17.1.2), encoded by k141_33_42 or k141_48_265. MetaNetX MNXR100874.
- 1-deoxy-D-xylulose 5-phosphate + NAD+ + O-Phospho-4-hydroxy-L-threonine -> CO2 + 2 H2O + H+ + NADH + Pyridoxine 5'-phosphate + Phosphate in the cytosol. Pyridoxine 5'-phosphate synthase, encoded by k141_48_252 or k141_64_14. MetaNetX MNXR102439.
- NAD+ + Pyridoxine 5'-phosphate -> H+ + NADH + Pyridoxal 5'-phosphate in the cytosol. Pyridoxine 5'-phosphate oxidase (anaerboic, no gene assigned. MetaNetX MNXR102437.
- D-Alanine + Pyridoxal 5'-phosphate -> Pyridoxamine 5'-phosphate + Pyruvate in the cytosol. D-alanine transaminase, encoded by k141_31_58. Rhea 28562, 28563; KEGG R01147; MetaNetX MNXR95697.
- L-Alanine + Pyridoxal 5'-phosphate -> Pyridoxamine 5'-phosphate + Pyruvate in the cytosol. Alanine transaminase, encoded by k141_31_58. Rhea 30023, 30024; MetaNetX MNXR95699.
- Glyceraldehyde 3-phosphate + L-Glutamine + D-Ribulose 5-phosphate <-> L-Glutamate + 3 H2O + H+ + Phosphate + Pyridoxal 5'-phosphate in the cytosol. Pyridoxal 5-phosphate synthase (EC 4.3.3.6), no gene assigned. KEGG R07456; MetaNetX MNXR103369.
- ATP + L-Glutamate + TRNA (Glu) -> AMP + L-Glutamyl-tRNA(Glu) + Diphosphate in the cytosol. Glutamyl-tRNA synthetase (EC 6.1.1.17, 6.1.1.24), encoded by k141_12_4 or k141_67_34. KEGG R05578; MetaNetX MNXR100295.
- L-Glutamyl-tRNA(Glu) + H+ + NADPH -> L-Glutamate 1-semialdehyde + NADP+ + TRNA (Glu) in the cytosol. Glutamyl-tRNA reductase (EC 1.2.1.70), no gene assigned. KEGG R04109; MetaNetX MNXR100294.
- L-Glutamate 1-semialdehyde + H2O + NADP+ -> L-Glutamate + 2 H+ + NADPH in the cytosol. GSEALD, no gene assigned.
- L-Glutamate + 2-Oxo-3-hydroxy-4-phosphobutanoate <-> 2-Oxoglutarate + O-Phospho-4-hydroxy-L-threonine in the cytosol. O-Phospho-4-hydroxy-L-threonine:2-oxoglutarate aminotransferase (EC 2.6.1.52), encoded by k141_42_160. Rhea 16573, 16574; KEGG R05085; MetaNetX MNXR102169.
- 2-Oxoglutarate + H+ + Isochorismate -> 2-succinyl-5-enolpyruvyl-6-hydroxy-3-cyclohexene-1-carboxylate + CO2 in the cytosol. 2-succinyl-5-enolpyruvyl-6-hydroxy-3-cyclohexene-1-carboxylate synthase (EC 2.2.1.9), no gene assigned. Rhea 25593, 25594; KEGG R08165; MetaNetX MNXR104329.
- 2-succinyl-5-enolpyruvyl-6-hydroxy-3-cyclohexene-1-carboxylate -> 2-Succinyl-6-hydroxy-2,4-cyclohexadiene-1-carboxylate + Pyruvate in the cytosol. 2-succinyl-6-hydroxy-2,4-cyclohexadiene 1-carboxylate synthase (EC 4.2.99.20), encoded by k141_64_25. Rhea 25597, 25598; KEGG R08166; MetaNetX MNXR111742.
- 2-Succinyl-6-hydroxy-2,4-cyclohexadiene-1-carboxylate -> H2O + O-Succinylbenzoate in the cytosol. O-succinylbenzoate-CoA synthase (EC 4.2.1.113), no gene assigned. Rhea 10196, 10197; KEGG R04031; MetaNetX MNXR108605.
- ATP + CoA + O-Succinylbenzoate -> AMP + Diphosphate + O-Succinylbenzoyl-CoA in the cytosol. O-succinylbenzoate-CoA ligase (EC 6.2.1.26), encoded by k141_42_73. Rhea 17009, 17010; KEGG R04030; MetaNetX MNXR104612.
- O-Succinylbenzoyl-CoA -> CoA + 1,4-Dihydroxy-2-naphthoate in the cytosol. Naphthoate synthase (EC 4.1.3.36), no gene assigned. Rhea 15525, 15526; KEGG R04150; MetaNetX MNXR102012.
- H2O + O-Phospho-4-hydroxy-L-threonine -> 4-Hydroxy-L-threonine + Phosphate in the cytosol. 4-Hydroxy-L-threonine synthase (EC 4.2.3.1), encoded by k141_21_30. Rhea 30659, 30660; KEGG R05086; MetaNetX MNXR95024.
- ATP + L-Cysteine + 1-deoxy-D-xylulose 5-phosphate + L-Tyrosine -> 4-Hydroxy-benzyl alcohol + 4-Methyl-5-(2-phosphoethyl)-thiazole + L-Alanine + AMP + CO2 + H2O + H+ + Diphosphate in the cytosol. Thiazole phosphate synthesis, no gene assigned. MetaNetX MNXR104858.
- 2-Methyl-4-amino-5-hydroxymethylpyrimidine diphosphate + 4-Methyl-5-(2-phosphoethyl)-thiazole + H+ -> Diphosphate + Thiamin monophosphate in the cytosol. Thiamine-phosphate diphosphorylase (EC 2.5.1.3), no gene assigned. Rhea 22328, 22329; KEGG R03223; MetaNetX MNXR104908.
- ATP + Thiamin monophosphate -> ADP + Thiamine diphosphate in the cytosol. Thiamine-phosphate kinase (EC 2.7.4.16), encoded by k141_13_55 or k141_48_272 or k141_67_7. Rhea 15913, 15914; KEGG R00617; MetaNetX MNXR104907.
- H2O + Thiamine diphosphate -> H+ + Phosphate + Thiamin monophosphate in the cytosol. Thiamin pyrophosphatase (EC 3.6.1.-, 3.6.1.15), encoded by k141_29_101. Rhea 27998, 27999; KEGG R00615; MetaNetX MNXR104756.
- L-Aspartate + H+ -> Beta-Alanine + CO2 in the cytosol. Aspartate 1-decarboxylase (EC 4.1.1.11, 4.1.1.15), encoded by k141_65_9 or k141_68_73. Rhea 19497, 19498; KEGG R00489; MetaNetX MNXR96077.
- Beta-Alanine + ATP + (R)-Pantoate -> AMP + H+ + (R)-Pantothenate + Diphosphate in the cytosol. Pantothenate synthase (EC 6.3.2.1), encoded by k141_68_72. Rhea 10912, 10913; KEGG R02473; MetaNetX MNXR102345.
- ATP + (R)-Pantothenate -> D-4'-Phosphopantothenate + ADP + H+ in the cytosol. Pantothenate kinase (EC 2.7.1.33), encoded by k141_30_10. Rhea 16373, 16374; KEGG R03018; MetaNetX MNXR103050.
- D-4'-Phosphopantothenate + CTP + L-Cysteine -> N-((R)-4-Phosphopantothenoyl)-L-cysteine + CMP + H+ + Diphosphate in the cytosol. Phosphopantothenate-cysteine ligase (EC 6.3.2.5), encoded by k141_48_313. Rhea 19397, 19398; KEGG R04231; MetaNetX MNXR103119.
- N-((R)-4-Phosphopantothenoyl)-L-cysteine + H+ -> CO2 + Pantetheine 4'-phosphate in the cytosol. Phosphopantothenoylcysteine decarboxylase (EC 4.1.1.36), encoded by k141_48_313. Rhea 16793, 16794; KEGG R03269; MetaNetX MNXR103098.
- ATP + H+ + Pantetheine 4'-phosphate -> Dephospho-CoA + Diphosphate in the cytosol. Pantetheine-phosphate adenylyltransferase (EC 2.7.7.3), encoded by k141_63_133. Rhea 19801, 19802; KEGG R03035; MetaNetX MNXR95892.
- ATP + Dephospho-CoA -> ADP + CoA + H+ in the cytosol. Dephospho-CoA kinase (EC 2.7.1.24), encoded by k141_65_100. Rhea 18245, 18246; KEGG R00130; MetaNetX MNXR97762.
- L-Aspartate + Ubiquinone-8 -> H+ + Iminoaspartate + Ubiquinol-8 in the cytosol. L-aspartate oxidase, encoded by k141_48_295. Rhea 28683, 28684; MetaNetX MNXR96091.
- Dihydroxyacetone phosphate + Iminoaspartate -> 2 H2O + Phosphate + Quinolinate in the cytosol. Quinolinate synthase (EC 2.5.1.72), encoded by k141_29_89. Rhea 25888, 25889; KEGG R04292; MetaNetX MNXR103400.
- 2 H+ + 5-Phospho-alpha-D-ribose 1-diphosphate + Quinolinate -> CO2 + Nicotinate D-ribonucleotide + Diphosphate in the cytosol. Nicotinate-nucleotide diphosphorylase (carboxylating) (EC 2.4.2.19), encoded by k141_17_26. Rhea 12733, 12734; KEGG R03348; MetaNetX MNXR101980.
- L-Aspartate + Menaquinone 8 -> H+ + Iminoaspartate + Menaquinol 8 in the cytosol. L-aspartate oxidase, encoded by k141_48_295. Rhea 29191, 29192; MetaNetX MNXR96092.
- L-Aspartate + Fumarate -> H+ + Iminoaspartate + Succinate in the cytosol. L-aspartate oxidase (EC 1.5.99), encoded by k141_48_295. Rhea 30043, 30044; MetaNetX MNXR96093.
- L-Aspartate + O2 -> Hydrogen peroxide + H+ + Iminoaspartate in the cytosol. L-aspartate oxidase (EC 1.4.3.16), encoded by k141_48_295. Rhea 25876, 25877; KEGG R00481; MetaNetX MNXR96094.
- Chorismate -> 4-Hydroxybenzoate + Pyruvate in the cytosol. Chorismate pyruvate lyase (EC 4.1.3.40), no gene assigned. Rhea 16505, 16506; KEGG R01302; MetaNetX MNXR96711.
- D-Ribulose 5-phosphate -> 3,4-dihydroxy-2-butanone 4-phosphate + Formate in the cytosol. 3,4-Dihydroxy-2-butanone-4-phosphate synthase (EC 4.1.99.12), encoded by k141_42_145. KEGG R07281; MetaNetX MNXR97178.
- 4-(1-D-Ribitylamino)-5-aminouracil + 3,4-dihydroxy-2-butanone 4-phosphate -> 6,7-Dimethyl-8-(1-D-ribityl)lumazine + 2 H2O + Phosphate in the cytosol. Riboflavin synthase (EC 2.5.1.78, 2.5.1.9), encoded by k141_48_227 or k141_68_33 or (k141_48_227 and k141_68_33). KEGG R04457; MetaNetX MNXR97501.
- 2 6,7-Dimethyl-8-(1-D-ribityl)lumazine -> 4-(1-D-Ribitylamino)-5-aminouracil + Riboflavin C17H20N4O6 in the cytosol. Riboflavin synthase (EC 2.5.1.9), encoded by k141_48_227 or k141_68_33 or (k141_48_227 and k141_68_33). Rhea 20772, 20773; KEGG R00066; MetaNetX MNXR103430.
- ATP + Riboflavin C17H20N4O6 -> ADP + FMN C17H19N4O9P + H+ in the cytosol. Riboflavin kinase (EC 2.7.1.26), encoded by k141_42_28 or k141_68_76. Rhea 14357, 14358; KEGG R00549; MetaNetX MNXR103429.
- ATP + FMN C17H19N4O9P + H+ -> FAD + Diphosphate in the cytosol. FMN adenylyltransferase (EC 2.7.7.2), encoded by k141_42_28 or k141_68_76. Rhea 17237, 17238; KEGG R00161; MetaNetX MNXR95501.
- FMN C17H19N4O9P + H+ + NADH -> Reduced FMN + NAD+ in the cytosol. FMN reductase (EC 1.5.1.-, 1.5.1.36, 1.5.1.39, 1.5.1.41, 1.5.1.42), encoded by k141_51_172. Rhea 21620, 21621; KEGG R05705; MetaNetX MNXR99607.
- FMN C17H19N4O9P + H+ + NADPH -> Reduced FMN + NADP+ in the cytosol. FMN reductase (EC 1.5.1.-, 1.5.1.38, 1.5.1.39), encoded by k141_42_112 or k141_51_172. Rhea 21624, 21625; KEGG R05706; MetaNetX MNXR99597.
- D-Erythrose 4-phosphate + H2O + NAD+ <-> 4-Phospho-D-erythronate + 2 H+ + NADH in the cytosol. Erythrose 4-phosphate dehydrogenase (EC 1.2.1.72), encoded by k141_45_29. Rhea 12056, 12057; KEGG R01825; MetaNetX MNXR97842.
- 4-Phospho-D-erythronate + NAD+ <-> H+ + NADH + 2-Oxo-3-hydroxy-4-phosphobutanoate in the cytosol. Erythronate 4-phosphate (4per) dehydrogenase (EC 1.1.1.290), encoded by k141_1_149 or k141_42_117. Rhea 18829, 18830; KEGG R04210; MetaNetX MNXR102495.
- ATP + GDP -> AMP + H+ + Guanosine 3',5'-bis(diphosphate) in the cytosol. GDP diphosphokinase (EC 2.7.6.5), encoded by k141_42_196 or k141_51_114. Rhea 28098, 28099; MetaNetX MNXR100088.
- H2O + Guanosine 3',5'-bis(diphosphate) -> GDP + Diphosphate in the cytosol. Guanosine-3',5'-bis(diphosphate) 3'-diphosphatase (EC 3.1.7.2), encoded by k141_42_196 or k141_42_63. Rhea 14253, 14254; KEGG R00336; MetaNetX MNXR103109.
- Oxidized glutathione + H+ + NADPH <-> 2 Reduced glutathione + NADP+ in the cytosol. Glutathione oxidoreductase (EC 1.8.1.7), encoded by k141_23_1. Rhea 11740, 11741; KEGG R00115; MetaNetX MNXR100098.
- Reduced glutathione + H2O -> Cys Gly + L-Glutamate in the periplasm. Glutathione hydralase (periplasmic) (EC 3.4.19.13), no gene assigned. Rhea 28807, 28808; KEGG R00494; MetaNetX MNXR100136.
- GTP + H2O -> 2-Amino-4-hydroxy-6-(erythro-1,2,3-trihydroxypropyl)dihydropteridine triphosphate + Formate + H+ in the cytosol. GTP cyclohydrolase I (EC 3.5.4.16), encoded by k141_29_100. Rhea 17473, 17474; KEGG R00424; MetaNetX MNXR100453.
- 2-Amino-4-hydroxy-6-(erythro-1,2,3-trihydroxypropyl)dihydropteridine triphosphate + H2O -> Dihydroneopterin monophosphate + H+ + Diphosphate in the cytosol. Dihydroneopterin triphosphate pyrophosphatase (EC 3.6.1.67), encoded by k141_13_20 or k141_1_181 or k141_33_93. Rhea 25302, 25303; KEGG R04638; MetaNetX MNXR97680.
- Dihydroneopterin monophosphate + H2O -> Dihydroneopterin + Phosphate in the cytosol. Dihydroneopterin monophosphate dephosphorylase (EC 3.6.1.-), encoded by k141_13_20 or k141_1_181 or k141_33_93 or k141_67_44. Rhea 25306, 25307; KEGG R04621; MetaNetX MNXR126238.
- Dihydroneopterin <-> 6-hydroxymethyl dihydropterin + Glycolaldehyde in the cytosol. Dihydroneopterin aldolase reversible (EC 4.1.2.25), encoded by k141_34_1. Rhea 10540, 10541; KEGG R03504; MetaNetX MNXR125603.
- 6-hydroxymethyl dihydropterin + ATP -> 6-hydroxymethyl-dihydropterin pyrophosphate + AMP + H+ in the cytosol. 6-hydroxymethyl-dihydropterin pyrophosphokinase (EC 2.7.6.3), encoded by k141_29_28. Rhea 11412, 11413; KEGG R03503; MetaNetX MNXR100694.
- GTP + 3 H2O -> 2,5-Diamino-6-(ribosylamino)-4-(3H)-pyrimidinone 5'-phosphate + Formate + 2 H+ + Diphosphate in the cytosol. GTP cyclohydrolase II (25drapp) (EC 3.5.4.25), encoded by k141_42_145. Rhea 23704, 23705; KEGG R00425; MetaNetX MNXR100455.
- 2,5-Diamino-6-(ribosylamino)-4-(3H)-pyrimidinone 5'-phosphate + H2O + H+ -> 5-Amino-6-(5'-phosphoribosylamino)uracil + Ammonium in the cytosol. Diaminohydroxyphosphoribosylaminopryrimidine deaminase (25drapp) (EC 3.5.4.26), no gene assigned. Rhea 21868, 21869; KEGG R03459; MetaNetX MNXR97435.
- 5-Amino-6-(5'-phosphoribosylamino)uracil + H+ + NADPH -> 5-Amino-6-(5'-phosphoribitylamino)uracil + NADP+ in the cytosol. 5-amino-6-(5-phosphoribosylamino)uracil reductase (EC 1.1.1.193), encoded by k141_44_35. Rhea 17845, 17846; KEGG R03458; MetaNetX MNXR95898.
- 5-Amino-6-(5'-phosphoribitylamino)uracil + H2O -> 4-(1-D-Ribitylamino)-5-aminouracil + Phosphate in the cytosol. Pyrimidine phosphatase (EC 3.1.3.-, 3.1.3.104), encoded by k141_48_227 and k141_68_33. Rhea 25197, 25198; KEGG R07280; MetaNetX MNXR96145.
- ATP + GTP -> AMP + Guanosine 3'-diphosphate 5'-triphosphate + H+ in the cytosol. GTP diphosphokinase (EC 2.7.6.5), encoded by k141_42_196 or k141_51_114. Rhea 22088, 22089; KEGG R00429; MetaNetX MNXR100457.
- Guanosine 3'-diphosphate 5'-triphosphate + H2O -> GTP + Diphosphate in the cytosol. Guanosine 3'-diphosphate 5'-triphosphate 3'-diphosphatase (EC 3.1.7.2), encoded by k141_42_196 or k141_42_63. Rhea 33055, 33056; MetaNetX MNXR100094.
- Chorismate <-> Isochorismate in the cytosol. Isochorismate synthase (EC 5.4.4.2), no gene assigned. Rhea 18985, 18986; KEGG R01717; MetaNetX MNXR100784.
- ATP + L-Threonine -> ADP + H+ + L-Threonine O-3-phosphate in the cytosol. L threonine kinase (EC 2.7.1.177), encoded by k141_42_218. Rhea 33707, 33708; KEGG R06531; MetaNetX MNXR101251.
- 3-Methyl-2-oxobutanoate + H2O + 5,10-Methylenetetrahydrofolate -> 2-Dehydropantoate + 5,6,7,8-Tetrahydrofolate in the cytosol. 3-methyl-2-oxobutanoate hydroxymethyltransferase (EC 2.1.2.11), encoded by k141_67_31. Rhea 11824, 11825; KEGG R01226; MetaNetX MNXR101702.
- 2-Dehydropantoate + H+ + NADPH -> NADP+ + (R)-Pantoate in the cytosol. 2-dehydropantoate 2-reductase (EC 1.1.1.169), encoded by k141_21_35. Rhea 16233, 16234; KEGG R02472; MetaNetX MNXR97779.
- H2O + NAD+ -> AMP + 2 H+ + NMN in the cytosol. NAD diphosphatase (EC 3.6.1.22, 3.6.1.9), encoded by k141_38_3 or k141_65_55. Rhea 11800, 11801; KEGG R00103; MetaNetX MNXR101861.
- ATP + H+ + NMN -> NAD+ + Diphosphate in the cytosol. Nicotinamide-nucleotide adenylyltransferase (EC 2.7.7.1, 2.7.7.18), encoded by k141_42_163. Rhea 21360, 21361; KEGG R00137; MetaNetX MNXR95841.
- H2O + NMN -> Ammonium + Nicotinate D-ribonucleotide in the cytosol. Nicotinamide-nucleotide amidase (EC 3.5.1.42), encoded by k141_1_151. Rhea 12400, 12401; KEGG R02322; MetaNetX MNXR101969.
- ATP + NAD+ -> ADP + H+ + NADP+ in the cytosol. NAD kinase (EC 2.7.1.23), encoded by k141_64_15. Rhea 18629, 18630; KEGG R00104; MetaNetX MNXR101882.
- H2O + NAD+ -> ADPribose + H+ + Nicotinamide in the cytosol. NAD nucleosidase (EC 3.2.2.5, 3.2.2.6, 3.5.1.-), no gene assigned. Rhea 16301, 16302; KEGG R00102; MetaNetX MNXR101888.
- ATP + Deamino-NAD+ + Ammonium -> AMP + H+ + NAD+ + Diphosphate in the cytosol. NAD synthase (nh3) (EC 6.3.1.5, 6.3.5.1), encoded by k141_13_44 or k141_16_3. Rhea 21188, 21189; KEGG R00189; MetaNetX MNXR101897.
- 5-amino-1-(5-phospho-D-ribosyl)imidazole + H2O + NAD+ -> 4-Amino-2-methyl-5-phosphomethylpyrimidine + 2 Formate + 3 H+ + NADH in the cytosol. 4-amino-2-methyl-5-phosphomethylpyrimidine synthetase, no gene assigned. MetaNetX MNXR142626.
- 4-Amino-2-methyl-5-phosphomethylpyrimidine + ATP -> 2-Methyl-4-amino-5-hydroxymethylpyrimidine diphosphate + ADP in the cytosol. Phosphomethylpyrimidine kinase (EC 2.7.4.7), no gene assigned. MetaNetX MNXR143305.